One subsystem of 2702.343 (emmamglass/bacterialvaginosis_interactions), a genome-scale metabolic model of Gardnerella vaginalis: 6 reactions and 5 genes.
The model file names no subsystems; reactions are grouped by the subsystem or pathway that their identifiers have in BiGG, VMH, KEGG or MetaCyc, so a group may be only a fragment of its pathway.
The model names genes by KEGG entries, such as gvg:HMPREF0421_20441. These are probably homologs, not this organism's own genes.

- 6-Methylmercaptopurine + PRPP <=> 6-Methylthioinosine-5'-monophosphate + PPi + H+ in the cytosol. 6-Methylthiopurine 5'-Monophosphate Ribonucleotide:Diphosphate Phospho-D-Ribosyltransferase (EC 2.4.2.8), encoded by gvg:HMPREF0421_20441.
- Mercaptopurine + PRPP <=> 6-Thioinosine 5'-monophosphate + PPi + H+ in the cytosol. 6-Thioinosine 5'-Monophosphate:Diphosphate Phospho-D-Ribosyltransferase (EC 2.4.2.8), encoded by gvg:HMPREF0421_20441.
- H2O + NAD + 6-Thioinosine 5'-monophosphate <=> 6-Thioxanthine 5'-monophosphate + NADH + H+ in the cytosol. 6-thioinosine 5'-monophosphate:NAD+ oxidoreductase (EC 1.1.1.205), encoded by gvg:HMPREF0421_20803 or gvg:HMPREF0421_20943.
- 6-Thioxanthine 5'-monophosphate + H2O + ATP + L-Glutamine <=> 6-Thioguanosine monophosphate + PPi + AMP + L-Glutamate + 3 H+ in the cytosol. 6-Thioxanthine 5'-Monophosphate:L-Glutamine Amido-Ligase (Amp-Forming) (EC 6.3.5.2), encoded by gvh:HMPREF9231_0973.
- Thioguanine + PRPP <=> 6-Thioguanosine monophosphate + PPi + H+ in the cytosol. 6-Thioguanosine Monophosphate:Diphosphate Phospho-D-Ribosyltransferase (EC 2.4.2.8), encoded by gvg:HMPREF0421_20441.
- Ribose 1-phosphate + 5-FU => 5-Fluorouridine + Phosphate in the cytosol. 5-fluorouridine:phosphate alpha-D-ribosyltransferase (EC 2.4.2.3), encoded by psyt:DSAG12_03462.

Genes: gvg:HMPREF0421_20441, gvh:HMPREF9231_0973, gvg:HMPREF0421_20803, gvg:HMPREF0421_20943, psyt:DSAG12_03462

Subsystem: Drug metabolism - other enzymes